Sulfur metabolism in Streptococcus sp. A12
Subsystem of 1759399.3 (emmamglass/PATHGENN), a genome-scale metabolic model of Streptococcus sp. A12. It holds 3 reactions and 5 genes.
The model file names no subsystems; reactions are grouped by the subsystem or pathway that their identifiers have in BiGG, VMH, KEGG or MetaCyc, so a group may be only a fragment of its pathway.
Gene identifiers with a prefix, such as frc:KX01_414, appear to be sequence matches in KEGG and can belong to other species.

reaction | equation | compartment | EC | gene rule | PMID
thiosulfate:cyanide sulfurtranserase | HCN + H2S2O3 <-> Thiocyanate + Sulfite + H+ | cytosol | 2.8.1.1 | frc:KX01_414 | -
alkanesulfonate, reduced-FMN:oxygen oxidoreductase | Alkanesulfonate + O2 + FMNH2 <-> H2O + FMN + Sulfite + RCHO | cytosol | 1.14.14.5 | ocn:CUC15_14970 | -
3'-Phospho-5'-Adenylyl Sulfate 3'-Phosphohydrolase | H2O + 3-phosphoadenylylsulfate -> Phosphate + APS | cytosol | 3.1.3.7 | stra:ATM98_01960 or roc:HF520_08895 or sns:VC03_05230 | -